tarmodel2 (hongzhonglu/AlphaGEM): Pyrimidine metabolism
Organism: an organism or community that the file does not name
54 reactions and 29 genes.

1. carbamoyl-phosphate synthase (glutamine-hydrolysing), EC 2.1.3.2, 6.3.5.5
   2 ATP + bicarbonate + H2O + L-glutamine -> 2 ADP + carbamoyl phosphate + 2 H+ + L-glutamate + phosphate  (cytosol)
   Genes: A0A1D8PTD1 and Q5A8A6 and Q5AML6

2. aspartate carbamoyltransferase, EC 2.1.3.2, 6.3.5.5
   carbamoyl phosphate + L-aspartate -> H+ + N-carbamoyl-L-aspartate + phosphate  (cytosol)
   Genes: A0A1D8PTD1

3. dihydroorotase, EC 3.5.2.3
   (S)-dihydroorotate + H2O <-> H+ + N-carbamoyl-L-aspartate  (cytosol)
   Genes: Q5A1L8
   Evidence: PMID 2897615

4. dCMP deaminase, EC 3.5.4.12
   dCMP + H+ + H2O <-> ammonium + dUMP  (cytosol)
   Genes: A0A1D8PFW6

5. thymidylate synthase, EC 2.1.1.45
   5,10-methylenetetrahydrofolate + dUMP -> dihydrofolic acid + dTMP  (cytosol)
   Genes: P12461

6. dTMP kinase, EC 2.7.4.9
   ATP + dTMP -> ADP + dTDP  (cytosol)
   Genes: Q59TV7

7. nucleoside diphosphate kinase, EC 2.7.4.6
   ATP + dTDP -> ADP + dTTP  (cytosol)
   Genes: Q5AG68

8. 5'-nucleotidase (dTMP)
   dTMP + H2O -> phosphate + thymidine  (cytosol)
   Genes: Q5A1X9

9. thymidine kinase (ATP:thymidine)
   ATP + thymidine -> ADP + dTMP + H+  (cytosol)

10. uridylate kinase (dUMP), EC 2.7.4.14
   ATP + dUMP -> ADP + dUDP  (cytosol)
   Genes: Q59KZ3

11. nucleoside diphosphate kinase, EC 2.7.4.6
   ATP + dUDP <-> ADP + dUTP  (cytosol)
   Genes: Q5AG68

12. dUTP diphosphatase, EC 3.6.1.23
   dUTP + H2O -> diphosphate + dUMP + H+  (cytosol)
   Genes: Q59N80 or P0CY19

13. 5'-nucleotidase (dUMP)
   dUMP + H2O -> 2'-deoxyuridine + phosphate  (cytosol)

14. deoxyuridine kinase (ATP:deoxyuridine)
   2'-deoxyuridine + ATP -> ADP + dUMP + H+  (cytosol)

15. dihydoorotic acid dehydrogenase, EC 1.3.98.1
   (S)-dihydroorotate + fumarate -> orotate + succinate  (cytosol)
   Genes: Q874I4
   Evidence: PMID 1409592

16. orotate phosphoribosyltransferase, EC 2.4.2.10
   diphosphate + orotidine 5'-(dihydrogen phosphate) <-> orotate + PRPP  (cytosol)
   Genes: A0A1D8PS11

17. uracil phosphoribosyltransferase, EC 2.4.2.9
   PRPP + uracil -> diphosphate + UMP  (cytosol)
   Genes: Q59QT3

18. UMP kinase, EC 2.7.4.14
   ATP + UMP -> ADP + UDP  (cytosol)
   Genes: Q59KZ3

19. nucleoside diphosphatase, EC 3.6.1.5
   H2O + UDP -> H+ + phosphate + UMP  (cytosol)
   Genes: Q5A1A4
   Evidence: PMID 10409709

20. nucleoside diphosphatase, EC 3.6.1.42
   H2O + UDP -> H+ + phosphate + UMP  (Golgi apparatus)
   Genes: Q8TGH6

21. nucleoside-diphosphate kinase (ATP:UDP), EC 2.7.4.6
   ATP + UDP -> ADP + UTP  (cytosol)
   Genes: Q5AG68

22. CTP synthase (glutamine), EC 6.3.4.2
   ATP + H2O + L-glutamine + UTP -> ADP + CTP + 2 H+ + L-glutamate + phosphate  (cytosol)
   Genes: Q5AK79

23. nucleoside triphosphatase, EC 3.6.1.5
   CTP + H2O -> CDP + H+ + phosphate  (cytosol)
   Genes: Q5A1A4

24. nucleoside diphosphatase, EC 3.6.1.5
   CDP + H2O -> CMP + H+ + phosphate  (cytosol)
   Genes: Q5A1A4

25. nucleoside diphosphate kinase, EC 2.7.4.6
   ATP + CDP -> ADP + CTP  (cytosol)
   Genes: Q5AG68

26. ribonucleoside-triphosphate reductase (CTP)
   CTP + H+ + TRX1 -> dCTP + H2O + TRX1 disulphide  (cytosol)
   Genes: A0A1D8PU69
   Note: alternative MetaNetX ID MNXR137378 (PR #220) | model.S(601,742) curated (PR #222)

27. dCTP deaminase, EC 3.5.4.12
   dCTP + H+ + H2O -> ammonium + dUTP  (cytosol)
   Genes: A0A1D8PFW6

28. ribonucleotide reductase, EC 1.17.4.1
   CDP + H+ + TRX1 -> dCDP + H2O + TRX1 disulphide  (cytosol)
   Genes: A0A1D8PT08 or A0A1D8PT08 or Q5A0N3 or Q5A0L0 or A0A1D8PI17
   Note: alternative MetaNetX ID MNXR137339 (PR #220) | model.S(601,747) curated (PR #222)

29. nucleoside diphosphate kinase, EC 2.7.4.6
   ATP + dCDP -> ADP + dCTP  (cytosol)
   Genes: Q5AG68

30. cytidylate kinase (dCMP)
   ATP + dCMP <-> ADP + dCDP  (cytosol)
   Genes: Q59KZ3

31. CTP synthase (NH3), EC 6.3.4.2
   ammonium + ATP + UTP -> ADP + CTP + 2 H+ + phosphate  (cytosol)
   Genes: Q5AK79

32. nucleoside triphosphatase, EC 3.6.1.5
   H2O + UTP -> H+ + phosphate + UDP  (cytosol)
   Genes: Q5A1A4
   Evidence: PMID 10409709

33. ribonucleoside-triphosphate reductase (UTP)
   H+ + UTP + TRX1 -> dUTP + H2O + TRX1 disulphide  (cytosol)
   Genes: A0A1D8PU69
   Note: alternative MetaNetX ID MNXR137379 (PR #220) | model.S(601,744) curated (PR #222)

34. orotidine-5'-phosphate decarboxylase, EC 4.1.1.23
   H+ + orotidine 5'-(dihydrogen phosphate) -> carbon dioxide + UMP  (cytosol)
   Genes: P13649

35. ribonucleotide reductase, EC 1.17.4.1
   CDP + H+ + TRX1 -> dCDP + H2O + TRX1 disulphide  (nucleus)
   Genes: A0A1D8PT08 or A0A1D8PT08 or Q5A0N3 or Q5A0L0 or A0A1D8PI17
   Note: alternative MetaNetX ID MNXR137339 (PR #220) | model.S(607,748) curated (PR #222)

36. UMP kinase, EC 2.7.4.14
   ATP + UMP -> ADP + UDP  (nucleus)
   Genes: Q59KZ3

37. uridylate kinase (dUMP), EC 2.7.4.14
   ATP + dUMP -> ADP + dUDP  (nucleus)
   Genes: Q59KZ3

38. 5'-nucleotidase (dCMP)
   dCMP + H2O -> deoxycytidine + phosphate  (cytosol)
   Genes: Q5A1X9

39. deoxycytidine deaminase, EC 3.5.4.5
   deoxycytidine + H+ + H2O -> 2'-deoxyuridine + ammonium  (cytosol)
   Genes: A0A1D8PMQ1

40. CMP nucleosidase
   CMP + H2O -> cytosine + ribose-5-phosphate  (cytosol)

41. cytosine deaminase, EC 3.5.4.1
   cytosine + H+ + H2O -> ammonium + uracil  (cytosol)
   Genes: P78594

42. yUMP synthetase, EC 5.4.99.-, 5.4.99.25, 5.4.99.44, 5.4.99.45
   ribose-5-phosphate + uracil <-> H2O + pseudouridine 5'-phosphate  (cytosol)
   Genes: unknown gene

43. pyrimidine-nucleoside phosphorylase (uracil)
   phosphate + uridine <-> alpha-D-ribose 1-phosphate(2-) + uracil  (cytosol)

44. cytidylate kinase (CMP)
   ATP + CMP -> ADP + CDP  (cytosol)
   Genes: Q59KZ3

45. alkaline phosphatase, EC 3.1.3.-
   H2O + uridine 2'-phosphate -> phosphate + uridine  (cytosol)
   Note: added after the Biolog update (PR #149); rhea:37355;uridine 2'-phosphate_P Source

46. uridine kinase (ATP:uridine), EC 2.7.1.48
   ATP + uridine -> ADP + H+ + UMP  (cytosol)
   Genes: Q5A9Z7 or Q5ANN6

47. uridine kinase (GTP:uridine), EC 2.7.1.48
   GTP + uridine -> GDP + H+ + UMP  (cytosol)
   Genes: Q5A9Z7 or Q5ANN6

48. uridine hydrolase, EC 3.2.2.3
   H2O + uridine -> D-ribose + uracil  (cytosol)
   Genes: A0A1D8PI06
   Evidence: PMID 23670538

49. Uridine 3'-monophosphate phosphohydrolase, EC 3.1.3.6
   H2O + 3'-UMP -> phosphate + uridine  (cytosol)
   Note: added after the Biolog update (PR #149); rhea:27890;3'-UMP_P Source

50. alkaline phosphatase, EC 3.1.3.-
   H2O + cytidine 2'-phosphate -> cytidine + phosphate  (cytosol)
   Note: added after the Biolog update (PR #149); rhea:37351;cytidine 2'-phosphate_P Source

51. cytidine deaminase, EC 3.5.4.5
   cytidine + H+ + H2O -> ammonium + uridine  (cytosol)
   Genes: A0A1D8PMQ1

52. cytidine kinase (GTP), EC 2.7.1.48
   cytidine + GTP -> CMP + GDP + H+  (cytosol)
   Genes: Q5ANN6

53. deoxynucleotide 3'-phosphatase, EC 3.1.3.34
   H2O + thymidine 3'-monophosphate -> phosphate + thymidine  (cytosol)
   Note: added after the Biolog update (PR #149); rhea:37247;thymidine 3'-monophosphate_P Source

54. nucleotide-specific phosphatase (thymidine 5'-monophosphate)
   H2O + thymidine 5'-monophosphate -> phosphate + thymidine  (cytosol)
   Note: added after the Biolog update (PR #149); thymidine 5'-monophosphate_P Source

Genes: A0A1D8PTD1, Q5A8A6, Q5AML6, Q5AK79, A0A1D8PMQ1, Q5ANN6, P78594, A0A1D8PFW6, Q5A1L8, Q59TV7, Q59N80, P0CY19, Q874I4, Q5A1A4, Q8TGH6, Q5AG68, A0A1D8PS11, P13649, A0A1D8PU69, A0A1D8PT08, Q5A0N3, Q5A0L0, A0A1D8PI17, P12461, Q59KZ3, Q59QT3, Q5A9Z7, Q5A1X9, A0A1D8PI06